One subsystem of AGORA2 Enterococcus faecium E1904, a genome-scale metabolic model of Enterococcus faecium E1904, version 2.01: 4 reactions and 5 genes.

reaction | equation | compartment | EC | gene rule | PMID
Erythrose 4-phosphate dehydrogenase | D-Erythrose 4-phosphate + Water + Nicotinamide adenine dinucleotide <=> 4-Phospho-D-erythronate + 2 proton + Nicotinamide adenine dinucleotide - reduced | cytosol | 1.2.1.72 | 1138915.3.263.peg or 1138915.3.674.peg | -
Erythronate 4-phosphate (4per) dehydrogenase | 4-Phospho-D-erythronate + Nicotinamide adenine dinucleotide <=> proton + Nicotinamide adenine dinucleotide - reduced + 2-Oxo-3-hydroxy-4-phosphobutanoate | cytosol | 1.1.1.290 | 1138915.3.1908_4.peg or 1138915.3.2000_4.peg | -
Pyridoxine biosynthesis glutamine amidotransferase | Glyceraldehyde 3-phosphate + L-glutamine + D-ribulose 5-phosphate(2-) => L-glutamate + 3 Water + proton + hydrogenphosphate + Pyridoxal 5-phosphate | cytosol | 2.4.2.- | - | -
Pyridoxal Kinase | ATP + Pyridoxal => ADP + proton + Pyridoxal 5-phosphate | cytosol | 2.7.1.35 | 1138915.3.143_12.peg | -

Genes: 1138915.3.263.peg, 1138915.3.674.peg, 1138915.3.1908_4.peg, 1138915.3.2000_4.peg, 1138915.3.143_12.peg

Subsystem: Vitamin B6 metabolism